One subsystem of GCA_025147325.1 (dienerlab/2026_strain_course), a genome-scale metabolic model of an organism or community that the file does not name: 12 reactions and 2 genes.

1. methionine aminotransferase, EC 2.6.1.1, 2.6.1.57, 2.6.1.5, 2.6.1.27
   L-Tyrosine + 4-methylthio 2-oxobutyrate <=> L-Methionine + p-hydroxyphenylpyruvate  (cytosol)
   Genes: CP102262_1_1088 or CP102262_1_1564

2. 2-keto-4-methylthiobutyrate transamination, EC 2.6.1.1, 2.6.1.57, 2.6.1.27
   L-Glutamate + 4-methylthio 2-oxobutyrate <=> 2-Oxoglutarate + L-Methionine  (cytosol)
   Genes: CP102262_1_1088 or CP102262_1_1564
   KEGG R07396; MetaNetX MNXR95923

3. L-Aspartate:2-oxoglutarate aminotransferase, EC 2.6.1.1, 2.6.1.57, 2.6.1.27
   2-Oxoglutarate + L-Aspartate <=> L-Glutamate + Oxaloacetate  (cytosol)
   Genes: CP102262_1_1088 or CP102262_1_1564
   KEGG R00355; MetaNetX MNXR96079

4. L-Tryptophan:2-oxoglutarate aminotransferase, EC 2.6.1.1, 2.6.1.57, 2.6.1.27
   2-Oxoglutarate + L-Tryptophan <=> L-Glutamate + Indolepyruvate  (cytosol)
   Genes: CP102262_1_1088 or CP102262_1_1564
   KEGG R00684; MetaNetX MNXR104947

5. L-Phenylalanine:2-oxoglutarate aminotransferase, EC 2.6.1.1, 2.6.1.57, 2.6.1.27
   2-Oxoglutarate + L-Phenylalanine <=> L-Glutamate + Phenylpyruvate  (cytosol)
   Genes: CP102262_1_1088 or CP102262_1_1564
   MetaNetX MNXR102631

6. L-Tyrosine:2-oxoglutarate aminotransferase, EC 2.6.1.1, 2.6.1.57, 2.6.1.27
   2-Oxoglutarate + L-Tyrosine <=> L-Glutamate + p-hydroxyphenylpyruvate  (cytosol)
   Genes: CP102262_1_1088 or CP102262_1_1564
   KEGG R00734; MetaNetX MNXR105000

7. L-Cysteine:2-oxoglutarate aminotransferase, EC 2.6.1.1, 2.6.1.57, 2.6.1.27
   2-Oxoglutarate + L-Cysteine <=> L-Glutamate + Mercaptopyruvate  (cytosol)
   Genes: CP102262_1_1088 or CP102262_1_1564
   KEGG R00895, R00896; MetaNetX MNXR96990

8. L-Cysteate:2-oxoglutarate aminotransferase, EC 2.6.1.1, 2.6.1.57, 2.6.1.27
   2-Oxoglutarate + L-Cysteate <=> L-Glutamate + 3-Sulfopyruvate  (cytosol)
   Genes: CP102262_1_1088 or CP102262_1_1564
   KEGG R02433; MetaNetX MNXR95161

9. 3-Sulfino-L-alanine:2-oxoglutarate aminotransferase, EC 2.6.1.1, 2.6.1.57, 2.6.1.27
   2-Oxoglutarate + 3-Sulfinoalanine <=> L-Glutamate + 3-Sulfinopyruvate  (cytosol)
   Genes: CP102262_1_1088 or CP102262_1_1564
   KEGG R02619; MetaNetX MNXR107620

10. 5-Hydroxy-L-tryptophan:2-oxoglutarate aminotransferase, EC 2.6.1.1, 2.6.1.57, 2.6.1.27
   2-Oxoglutarate + 5-Hydroxy-L-tryptophan <=> L-Glutamate + 5-Hydroxyindolepyruvate  (cytosol)
   Genes: CP102262_1_1088 or CP102262_1_1564
   MetaNetX MNXR107675

11. L-erythro-4-Hydroxyglutamate:2-oxoglutarate aminotransferase, EC 2.6.1.1, 2.6.1.57, 2.6.1.27
   2-Oxoglutarate + (2S,4R)-2-amino-4-hydroxypentanedioate <=> L-Glutamate + (2R)-2-hydroxy-4-oxopentanedioate  (cytosol)
   Genes: CP102262_1_1088 or CP102262_1_1564

12. L-arogenate:2-oxoglutarate aminotransferase, EC 2.6.1.1, 2.6.1.57, 2.6.1.27
   Oxaloacetate + Pretyrosine <=> L-Aspartate + Prephenate  (cytosol)
   Genes: CP102262_1_1088 or CP102262_1_1564
   KEGG R01731; MetaNetX MNXR107146

Subsystem: L-tyrosine degradation II